# Biosynthesis of secondary metabolites - Paenibacillus glycanilyticus DQ-1
KEGG pathway pgly01110
Organism: Paenibacillus glycanilyticus DQ-1
Derived from the reference map by orthology, which does not show that the pathway is active here.
Only part of this genome's gene assignments is listed here.
Class: Pathway map

Heme biosynthesis, plants and bacteria, glutamate => heme (module M00121, partly present)
1) L-Glutamate <=> L-Glutamyl-tRNA(Glu). tRNA(Glu) + L-Glutamate + ATP <=> L-Glutamyl-tRNA(Glu) + Diphosphate + AMP (R05578, EC 6.1.1.17). Catalysed by glutamyl-tRNA synthetase: gluQRS (ACR9FF_16625).
2) L-Glutamyl-tRNA(Glu) <=> (S)-4-Amino-5-oxopentanoate. L-Glutamyl-tRNA(Glu) + NADPH + H+ <=> (S)-4-Amino-5-oxopentanoate + tRNA(Glu) + NADP+ (R04109, EC 1.2.1.70). Catalysed by glutamyl-tRNA reductase: hemA (ACR9FF_21720).
3) (S)-4-Amino-5-oxopentanoate <=> 5-Aminolevulinate. Reaction R02272.
4) 5-Aminolevulinate <=> Porphobilinogen. Reaction R00036.
5) Porphobilinogen <=> Hydroxymethylbilane. 4 Porphobilinogen + H2O <=> Hydroxymethylbilane + 4 Ammonia (R00084, EC 2.5.1.61). Catalysed by hydroxymethylbilane synthase: hemC (ACR9FF_21705).
6) Hydroxymethylbilane <=> Uroporphyrinogen III. Hydroxymethylbilane <=> Uroporphyrinogen III + H2O (R03165, EC 4.2.1.75). Catalysed by uroporphyrinogen III methyltransferase / synthase: cobA (ACR9FF_21700).
7) Uroporphyrinogen III <=> Coproporphyrinogen III. Uroporphyrinogen III <=> Coproporphyrinogen III + 4 CO2 (R03197, EC 4.1.1.37). Catalysed by uroporphyrinogen decarboxylase: hemE (ACR9FF_10315).
8) Coproporphyrinogen III <=> Protoporphyrinogen IX. Reaction R03220 or R06895.
9) Protoporphyrinogen IX => Protoporphyrin. Reaction R03222 or R09489 or R12605.
10) Protoporphyrin <=> Heme. Reaction R00310.

Further reactions
* Pyruvate <=> (S)-2-Acetolactate. (S)-2-Acetolactate + CO2 <=> 2 Pyruvate (R00226, EC 2.2.1.6). Catalysed by acetolactate synthase I/III small subunit: ilvN (ACR9FF_06860), ilvN (ACR9FF_14450).
* 2-Oxobutanoate <=> (S)-2-Aceto-2-hydroxybutanoate. Pyruvate + 2-Oxobutanoate <=> (S)-2-Aceto-2-hydroxybutanoate + CO2 (R08648, EC 2.2.1.6). Catalysed by acetolactate synthase I/III small subunit: ilvN.
* 1-(5-Phospho-D-ribosyl)-ATP <=> Phosphoribosyl-AMP. 1-(5-Phospho-D-ribosyl)-ATP + H2O <=> Phosphoribosyl-AMP + Diphosphate (R04035, EC 3.6.1.31). Catalysed by phosphoribosyl-AMP cyclohydrolase / phosphoribosyl-ATP pyrophosphohydrolase: hisIE (ACR9FF_00935).
* Phosphoribosyl-AMP <=> 5-(5-Phospho-D-ribosylaminoformimino)-1-(5-phosphoribosyl)-imidazole-4-carboxamide. Phosphoribosyl-AMP + H2O <=> 5-(5-Phospho-D-ribosylaminoformimino)-1-(5-phosphoribosyl)-imidazole-4-carboxamide (R04037, EC 3.5.4.19). Catalysed by phosphoribosyl-AMP cyclohydrolase / phosphoribosyl-ATP pyrophosphohydrolase: hisIE.
* 3-(Imidazol-4-yl)-2-oxopropyl phosphate <=> L-Histidinol phosphate. L-Histidinol phosphate + 2-Oxoglutarate <=> 3-(Imidazol-4-yl)-2-oxopropyl phosphate + L-Glutamate (R03243, EC 2.6.1.9). Catalysed by histidinol-phosphate aminotransferase: hisC (ACR9FF_11915), hisC (ACR9FF_28545).
* Glycine <=> Ammonia. Glycine + Tetrahydrofolate + NAD+ <=> 5,10-Methylenetetrahydrofolate + Ammonia + CO2 + NADH + H+ (R01221, EC 1.4.1.27). Catalysed by dihydrolipoyl dehydrogenase: lpdA (ACR9FF_06050), lpdA (ACR9FF_11400), lpdA (ACR9FF_13125).
* GTP <=> 2,5-Diamino-6-(5-phospho-D-ribosylamino)pyrimidin-4(3H)-one. GTP + 4 H2O <=> Formate + 2,5-Diamino-6-(5-phospho-D-ribosylamino)pyrimidin-4(3H)-one + 2 Orthophosphate (R00425, EC 3.5.4.25). Catalysed by 3,4-dihydroxy 2-butanone 4-phosphate synthase / GTP cyclohydrolase II: ribB (ACR9FF_11550).
* D-Ribulose 5-phosphate <=> L-3,4-Dihydroxybutan-2-one 4-phosphate. D-Ribulose 5-phosphate <=> L-3,4-Dihydroxybutan-2-one 4-phosphate + Formate (R07281, EC 4.1.99.12). Catalysed by 3,4-dihydroxy 2-butanone 4-phosphate synthase / GTP cyclohydrolase II: ribB.
* 6,7-Dimethyl-8-(D-ribityl)lumazine <=> Riboflavin. 2 6,7-Dimethyl-8-(D-ribityl)lumazine <=> Riboflavin + 5-Amino-6-(1-D-ribitylamino)uracil (R00066, EC 2.5.1.9). Catalysed by riboflavin synthase: ribE (ACR9FF_11545).
* Uroporphyrinogen III <=> Precorrin 2. 2 S-Adenosyl-L-methionine + Uroporphyrinogen III <=> 2 S-Adenosyl-L-homocysteine + Precorrin 2 (R03194, EC 2.1.1.107). Catalysed by uroporphyrinogen III methyltransferase / synthase: cobA.
* L-Methionine <=> S-Adenosyl-L-methionine. Orthophosphate + Diphosphate + S-Adenosyl-L-methionine <=> ATP + L-Methionine + H2O (R00177, EC 2.5.1.6). Catalysed by S-adenosylmethionine synthetase: metK (ACR9FF_28135).
* (2S,4S)-4-Hydroxy-2,3,4,5-tetrahydrodipicolinate <=> 2,3,4,5-Tetrahydrodipicolinate. 2,3,4,5-Tetrahydrodipicolinate + NAD+ + H2O <=> (2S,4S)-4-Hydroxy-2,3,4,5-tetrahydrodipicolinate + NADH + H+ (R04198, EC 1.17.1.8). Catalysed by 4-hydroxy-tetrahydrodipicolinate reductase: dapB (ACR9FF_11995).
* (2S,4S)-4-Hydroxy-2,3,4,5-tetrahydrodipicolinate <=> 2,3,4,5-Tetrahydrodipicolinate. 2,3,4,5-Tetrahydrodipicolinate + NADP+ + H2O <=> (2S,4S)-4-Hydroxy-2,3,4,5-tetrahydrodipicolinate + NADPH + H+ (R04199, EC 1.17.1.8). Catalysed by 4-hydroxy-tetrahydrodipicolinate reductase: dapB.
* LL-2,6-Diaminoheptanedioate <=> meso-2,6-Diaminoheptanedioate (R02735, EC 5.1.1.7). Catalysed by diaminopimelate epimerase: dapF (ACR9FF_18470).
* 2-Dehydro-3-deoxy-D-arabino-heptonate 7-phosphate <=> 3-Dehydroquinate. 2-Dehydro-3-deoxy-D-arabino-heptonate 7-phosphate <=> 3-Dehydroquinate + Orthophosphate (R03083, EC 4.2.3.4). Catalysed by 3-dehydroquinate synthase: aroB (ACR9FF_11875).
* ADP-glucose <=> Amylose. ADP-glucose + Amylose <=> ADP + Amylose (R02421, EC 2.4.1.21). Catalysed by starch synthase: glgA (ACR9FF_05375), glgA (ACR9FF_11105).
* L-Serine <=> O-Acetyl-L-serine. L-Serine + Acetyl-CoA <=> O-Acetyl-L-serine + CoA (R00586, EC 2.3.1.30). Catalysed by serine O-acetyltransferase: cysE (ACR9FF_27790).
* L-Aspartate <=> beta-Alanine. L-Aspartate <=> beta-Alanine + CO2 (R00489, EC 4.1.1.11). Catalysed by aspartate 1-decarboxylase: panD (ACR9FF_12035).
* Phenylpyruvate <=> L-Phenylalanine. L-Phenylalanine + 2-Oxoglutarate <=> Phenylpyruvate + L-Glutamate (R00694, EC 2.6.1.9). Catalysed by histidinol-phosphate aminotransferase: hisC.
* Acetyl-CoA <=> Malonyl-CoA. ATP + Acetyl-CoA + HCO3- <=> ADP + Orthophosphate + Malonyl-CoA (R00742, EC 6.4.1.2). Catalysed by acetyl-CoA carboxylase, biotin carboxylase subunit: accC (ACR9FF_11315); acetyl-CoA carboxylase carboxyl transferase subunit beta: accD (ACR9FF_21915).
* Acetaldehyde <=> Acetate. Acetaldehyde + NADP+ + H2O <=> Acetate + NADPH + H+ (R00711, EC 1.2.1.-). Catalysed by aldehyde dehydrogenase: adh (ACR9FF_26295).
* Pyruvate <=> Phosphoenolpyruvate. ATP + Pyruvate <=> ADP + Phosphoenolpyruvate (R00200, EC 2.7.1.40). Catalysed by pyruvate kinase: pyk (ACR9FF_05570), pyk (ACR9FF_21905).
* Pyruvate <=> Acetyl-CoA. Pyruvate + CoA + NAD+ <=> Acetyl-CoA + CO2 + NADH + H+ (R00209, EC 1.2.1.104). Catalysed by dihydrolipoyl dehydrogenase: lpdA.
* Sinapyl alcohol <=> Syringyl lignin (R03919, EC 1.11.1.21). Catalysed by catalase-peroxidase: katG (ACR9FF_08320).
* L-Tyrosine <=> 3-(4-Hydroxyphenyl)pyruvate. L-Tyrosine + 2-Oxoglutarate <=> 3-(4-Hydroxyphenyl)pyruvate + L-Glutamate (R00734, EC 2.6.1.9). Catalysed by histidinol-phosphate aminotransferase: hisC.
* Coniferyl alcohol <=> Guaiacyl lignin (R02596, EC 1.11.1.21). Catalysed by catalase-peroxidase: katG.
* 4-Coumaryl alcohol <=> p-Hydroxyphenyl lignin (R04007, EC 1.11.1.21). Catalysed by catalase-peroxidase: katG.
* Dehypoxanthine futalosine <=> Cyclic dehypoxanthine futalosine. Dehypoxanthine futalosine + S-Adenosyl-L-methionine <=> Cyclic dehypoxanthine futalosine + 5'-Deoxyadenosine + L-Methionine (R08588, EC 1.21.98.1). Catalysed by cyclic dehypoxanthinyl futalosine synthase: mqnC (ACR9FF_23380).
* Futalosine <=> Dehypoxanthine futalosine. Futalosine + H2O <=> Dehypoxanthine futalosine + Hypoxanthine (R08587, EC 3.2.2.26). Catalysed by futalosine hydrolase: ACR9FF_02020.
* L-Valine <=> 3-Methyl-2-oxobutanoic acid. L-Valine + H2O + NAD+ <=> 3-Methyl-2-oxobutanoic acid + Ammonia + NADH + H+ (R01434, EC 1.4.1.9). Catalysed by leucine dehydrogenase: ACR9FF_29080.
* L-Isoleucine <=> (S)-3-Methyl-2-oxopentanoic acid. L-Isoleucine + NAD+ + H2O <=> (S)-3-Methyl-2-oxopentanoic acid + Ammonia + NADH + H+ (R02196, EC 1.4.1.9). Catalysed by leucine dehydrogenase: ACR9FF_29080.
* 2-Oxoglutarate <=> Succinyl-CoA. 2-Oxoglutarate + CoA + NAD+ <=> Succinyl-CoA + CO2 + NADH + H+ (R08549, EC 1.2.1.105). Catalysed by dihydrolipoyl dehydrogenase: lpdA; 2-oxoglutarate dehydrogenase E2 component (dihydrolipoamide succinyltransferase): odhB (ACR9FF_23145).
* N-Acetyl-L-glutamate <=> N-Acetyl-L-glutamate 5-phosphate. ATP + N-Acetyl-L-glutamate <=> ADP + N-Acetyl-L-glutamate 5-phosphate (R02649, EC 2.7.2.8). Catalysed by acetylglutamate kinase: argB (ACR9FF_27990).
* Uroporphyrinogen I <=> Coproporphyrinogen I. Uroporphyrinogen I <=> Coproporphyrinogen I + 4 CO2 (R04972, EC 4.1.1.37). Catalysed by uroporphyrinogen decarboxylase: hemE.
* Heme <=> Heme O. Heme + H2O + trans,trans-Farnesyl diphosphate <=> Heme O + Diphosphate (R07411, EC 2.5.1.141). Catalysed by heme o synthase: cyoE (ACR9FF_23785).
* 3-Phospho-D-glycerate <=> 3-Phosphonooxypyruvate. 3-Phospho-D-glycerate + NAD+ <=> 3-Phosphonooxypyruvate + NADH + H+ (R01513, EC 1.1.1.95). Catalysed by D-3-phosphoglycerate dehydrogenase / 2-oxoglutarate reductase: serA (ACR9FF_11645).
* L-Serine <=> Pyruvate. L-Serine <=> Pyruvate + Ammonia (R00220, EC 4.3.1.19). Catalysed by threonine dehydratase: ilvA (ACR9FF_02590).
* L-Homocysteine <=> L-Methionine. 5-Methyltetrahydropteroyltri-L-glutamate + L-Homocysteine <=> Tetrahydropteroyltri-L-glutamate + L-Methionine (R04405, EC 2.1.1.14). Catalysed by 5-methyltetrahydropteroyltriglutamate--homocysteine methyltransferase: metE (ACR9FF_14120).
* N-Acetyl-L-glutamate 5-semialdehyde <=> N-Acetyl-L-glutamate 5-phosphate. N-Acetyl-L-glutamate 5-semialdehyde + Orthophosphate + NADP+ <=> N-Acetyl-L-glutamate 5-phosphate + NADPH + H+ (R03443, EC 1.2.1.38). Catalysed by N-acetyl-gamma-glutamyl-phosphate reductase: argC (ACR9FF_17640), argC (ACR9FF_28000).
* D-Fructose 6-phosphate <=> D-Fructose 1,6-bisphosphate. ATP + D-Fructose 6-phosphate <=> ADP + D-Fructose 1,6-bisphosphate (R00756, EC 2.7.1.11). Catalysed by 6-phosphofructokinase 1: pfkA (ACR9FF_10405).
* D-Glyceraldehyde 3-phosphate <=> Glycerone phosphate (R01015, EC 5.3.1.1). Catalysed by triosephosphate isomerase (TIM): tpiA (ACR9FF_01010).
* 2-Oxoadipate <=> Glutaryl-CoA. 2-Oxoadipate + CoA + NAD+ <=> Glutaryl-CoA + CO2 + NADH + H+ (R01933, EC 1.2.1.-). Catalysed by dihydrolipoyl dehydrogenase: lpdA; 2-oxoglutarate dehydrogenase E2 component (dihydrolipoamide succinyltransferase): odhB.
* Urea-1-carboxylate <=> CO2. Urea-1-carboxylate + H2O <=> 2 CO2 + 2 Ammonia (R00005, EC 3.5.1.54). Catalysed by allophanate hydrolase: atzF (ACR9FF_09750), atzF (ACR9FF_13990).
* (S)-Malate <=> Fumarate. (S)-Malate <=> Fumarate + H2O (R01082, EC 4.2.1.2). Catalysed by fumarate hydratase, class II: fumC (ACR9FF_04020).
* 6-Phospho-D-gluconate <=> D-Ribulose 5-phosphate. 6-Phospho-D-gluconate + NADP+ <=> D-Ribulose 5-phosphate + CO2 + NADPH + H+ (R01528, EC 1.1.1.44). Catalysed by 6-phosphogluconate dehydrogenase: gndA (ACR9FF_18675).
* 6-Phospho-D-gluconate <=> D-Ribulose 5-phosphate. 6-Phospho-D-gluconate + NAD+ <=> D-Ribulose 5-phosphate + CO2 + NADH + H+ (R10221, EC 1.1.1.343). Catalysed by 6-phosphogluconate dehydrogenase: gndA.
* myo-Inositol <=> 2,4,6/3,5-Pentahydroxycyclohexanone. myo-Inositol + NAD+ <=> 2,4,6/3,5-Pentahydroxycyclohexanone + NADH + H+ (R01183, EC 1.1.1.18). Catalysed by myo-inositol 2-dehydrogenase / D-chiro-inositol 1-dehydrogenase: iolG (ACR9FF_09220).
* Succinate <=> Succinyl-CoA. ATP + Succinate + CoA <=> ADP + Orthophosphate + Succinyl-CoA (R00405, EC 6.2.1.5). Catalysed by succinyl-CoA synthetase alpha subunit: sucD (ACR9FF_17220); succinyl-CoA synthetase beta subunit: sucC (ACR9FF_17225).
* L-Threonine <=> 2-Oxobutanoate. L-Threonine <=> 2-Oxobutanoate + Ammonia (R00996, EC 4.3.1.19). Catalysed by threonine dehydratase: ilvA.
* Xanthosine 5'-phosphate <=> Xanthine. Xanthosine 5'-phosphate + Diphosphate <=> Xanthine + 5-Phospho-alpha-D-ribose 1-diphosphate (R02142, EC 2.4.2.8). Catalysed by hypoxanthine phosphoribosyltransferase: hpt (ACR9FF_00325).
* Sulfate <=> Adenylyl sulfate. ATP + Sulfate <=> Diphosphate + Adenylyl sulfate (R00529, EC 2.7.7.4). Catalysed by sulfate adenylyltransferase subunit 2: cysD (ACR9FF_20745).
* L-Leucine <=> 4-Methyl-2-oxopentanoate. L-Leucine + H2O + NAD+ <=> 4-Methyl-2-oxopentanoate + Ammonia + NADH + H+ (R01088, EC 1.4.1.9). Catalysed by leucine dehydrogenase: ACR9FF_29080.
* 5'-Phosphoribosyl-N-formylglycinamide <=> 2-(Formamido)-N1-(5'-phosphoribosyl)acetamidine. ATP + 5'-Phosphoribosyl-N-formylglycinamide + L-Glutamine + H2O <=> ADP + Orthophosphate + 2-(Formamido)-N1-(5'-phosphoribosyl)acetamidine + L-Glutamate (R04463, EC 6.3.5.3). Catalysed by phosphoribosylformylglycinamidine synthase subunit PurL: purL (ACR9FF_04450).
* 2-(Formamido)-N1-(5'-phosphoribosyl)acetamidine <=> Aminoimidazole ribotide. ATP + 2-(Formamido)-N1-(5'-phosphoribosyl)acetamidine <=> ADP + Orthophosphate + Aminoimidazole ribotide (R04208, EC 6.3.3.1). Catalysed by phosphoribosylformylglycinamidine cyclo-ligase: purM (ACR9FF_04460).
* UDP-glucose <=> D-Glucose 1-phosphate. UTP + D-Glucose 1-phosphate <=> Diphosphate + UDP-glucose (R00289, EC 2.7.7.9). Catalysed by UTP--glucose-1-phosphate uridylyltransferase: galU (ACR9FF_02120).
* Enzyme N6-(dihydrolipoyl)lysine + NAD+ <=> Enzyme N6-(lipoyl)lysine + NADH + H+ (R07618, EC 1.8.1.4). Catalysed by dihydrolipoyl dehydrogenase: lpdA.
